Squalene and cholesterol synthesis in Staphylococcus epidermidis VCU105
Subsystem of AGORA2 Staphylococcus epidermidis VCU105, a genome-scale metabolic model of Staphylococcus epidermidis VCU105, version 2.01. It holds 7 reactions and 16 genes.

reaction | equation | compartment | EC | gene rule | PMID
FDPDPL: (2E,6E)-farnesyl-diphosphate diphosphate-lyase(alpha-farnesene-forming) | Farnesyl diphosphate ⇌ alpha-Farnesene + Diphosphate | cytosol | - | aroC or SEVCU105_RS01685 | -
HMGCOARxi: Hydroxymethylglutaryl CoA reductase (ir) | 2 H+ + Hydroxymethylglutaryl-CoA + 2 NADH → CoA + (R)-mevalonate + 2 NAD+ | cytosol | 1.1.1.88 | SEVCU105_RS09260 | -
MEVK1c: Mevalonate Kinase (ATP) Cytosol | ATP + (R)-mevalonate → (R)-5-phosphonatomevalonate(3-) + ADP + H+ | cytosol | - | (SEVCU105_RS02645 or WP_002438735.1) or (SEVCU105_RS07260 or WP_002468351.1) | -
PMEVKc: Phosphomevalonate Kinase, Cytosol | (R)-5-phosphonatomevalonate(3-) + ATP → (R)-5-Diphosphomevalonate + ADP | cytosol | - | EQW00_RS10825 or SEVCU105_RS02635 | -
DPMVDc: Diphosphomevalonate Decarboxylase, Cytosol | (R)-5-Diphosphomevalonate + ATP → ADP + CO2 + Isopentenyl diphosphate + phosphate | cytosol | - | (mvaD or SEVCU105_RS02640) or WP_002468824.1 | -
IPDDI: Isopentenyl-Diphosphate D-Isomerase | Isopentenyl diphosphate ⇌ Dimethylallyl diphosphate | cytosol | 5.3.3.2 | SEVCU105_RS03300 or SEVCU105_RS10090 | -
HMGCOAS: Hydroxymethylglutaryl CoA synthase | CoA + H+ + Hydroxymethylglutaryl-CoA ⇌ Acetoacetyl-CoA + Acetyl-CoA + H2O | cytosol | 2.3.3.10 | SEVCU105_RS09255 or WP_002470185.1 | -